Path2Models BMID000000141458: Butanoate metabolism
Organism: Campylobacter jejuni subsp. doylei (strain ATCC BAA-1458 / RM4099 / 269.97)
3 reactions and 6 genes.
The model assigns no subsystems; reactions are grouped by the KEGG pathway of their KEGG reaction, so a group may be only a fragment of its pathway. Arrows are two-way because the pipeline did not curate directions.

- succinate(2-) + Ubiquinone <=> Ubiquinol + fumarate(2-) in the intracellular. Succinate:ubiquinone oxidoreductase (EC 1.3.5.1), encoded by JJD26997_1547 or JJD26997_1548 or JJD26997_1549.
- H(+) + 2 pyruvate <=> CO(2) + 2-acetyllactate in the intracellular. pyruvate:pyruvate acetaldehydetransferase (decarboxylating) (EC 2.2.1.6, 4.1.3.18), encoded by JJD26997_1095 or JJD26997_1096.
- H(+) + CO(2) + reduced ferredoxin + acetyl-CoA(4-) <=> CoA + oxidized ferredoxin + pyruvate in the intracellular. pyruvate:ferredoxin 2-oxidoreductase (CoA-acetylating) (EC 1.2.7.-, 1.2.7.1), encoded by JJD26997_1823.